Shuttleworthia_0 (cgj-tang/MAMBO_MCMC_run): Galactose metabolism
Organism: an organism or community that the file does not name
10 reactions and 10 genes.
The model file names no subsystems; reactions are grouped by the subsystem or pathway that their identifiers have in BiGG, VMH, KEGG or MetaCyc, so a group may be only a fragment of its pathway.

- NAD + Galactitol 1-phosphate ⇌ NADH + H+ + D-Tagatose 6-phosphate in the cytosol_0. Galactitol-1-phosphate:NAD oxidoreductase (EC 1.1.1.-, 1.1.1.251), encoded by kb|g.2652.peg.926.
- ATP + D-Tagatose 6-phosphate ⇌ ADP + D-Tagatose 1,6-biphosphate in the cytosol_0. ATP:D-tagatose-6-phosphate 1-phosphotransferase (EC 2.7.1.11, 2.7.1.144, 2.7.1.56), encoded by (kb|g.2652.peg.382) or (unknown gene and ((kb|g.2652.peg.306) or (kb|g.2652.peg.786))).
- UDP-glucose ⇌ UDP-galactose in the cytosol_0. UDPglucose 4-epimerase (EC 5.1.3.2), encoded by (kb|g.2652.peg.551) or (kb|g.2652.peg.222).
- UDP-galactose ⇌ UDP-D-galacto-1,4-furanose in the cytosol_0. UDP-D-galactopyranose furanomutase (EC 5.4.99.9), encoded by kb|g.2652.peg.186.
- H2O + Manninotriose → Galactose + Melibiose in the cytosol_0. rxn03838 (EC 3.2.1.22), encoded by kb|g.2652.peg.1043.
- ATP + Galactose ⇌ ADP + D-Galactose 1-phosphate in the cytosol_0. ATP:D-galactose 1-phosphotransferase (EC 2.7.1.6), encoded by kb|g.2652.peg.990.
- H2O + Melibiose ⇌ D-Glucose + Galactose in the cytosol_0. alpha-D-Glucoside glucohydrolase (EC 3.2.1.22), encoded by kb|g.2652.peg.1043.
- H2O + Stachyose → Galactose + Melitose in the cytosol_0. a-galactosidase (stachyose) (EC 3.2.1.22), encoded by kb|g.2652.peg.1043.
- H2O + Melitose → Sucrose + Galactose in the cytosol_0. Raffinose galactohydrolase (EC 3.2.1.22), encoded by kb|g.2652.peg.1043.
- H2O + Sucrose → D-Glucose + D-Fructose in the cytosol_0. alpha-D-Glucoside glucohydrolase (EC 3.2.1.10, 3.2.1.20, 3.2.1.48), encoded by kb|g.2652.peg.14.